1437007.3 (emmamglass/PATHGENN): One carbon pool by folate
Organism: Streptococcus pyogenes STAB902
15 reactions and 11 genes.
The model file names no subsystems; reactions are grouped by the subsystem or pathway that their identifiers have in BiGG, VMH, KEGG or MetaCyc, so a group may be only a fragment of its pathway.
The model names genes by KEGG entries, such as acf:AciM339_1462. These are probably homologs, not this organism's own genes.

1. 5-Formyltetrahydrofolate:L-glutamate N-formiminotransferase, EC 2.1.2.5
   5-Formyltetrahydrofolate + L-Glutamate → N-Formyl-L-glutamate + H+ + Tetrahydrofolate  (cytosol)
   Genes: acf:AciM339_1462 or spg:SpyM3_1774

2. 5,6,7,8-Tetrahydrofolate:Nadp+ Oxidoreductase, EC 1.5.1.3
   Folate + 2 NADPH + 2 H+ ⇌ 2 NADP + Tetrahydrofolate  (cytosol)
   Genes: spg:SpyM3_0602

3. 5,6,7,8-tetrahydrofolate:NADP+ oxidoreductase, EC 1.5.1.3
   NADP + Tetrahydrofolate ⇌ NADPH + H+ + Dihydrofolate  (cytosol)
   Genes: spg:SpyM3_0602

4. Dihydrofolate:NAD+ oxidoreductase, EC 1.5.1.3
   Dihydrofolate + NAD ⇌ NADH + H+ + Folate  (cytosol)
   Genes: spg:SpyM3_0602

5. 5,6,7,8-Tetrahydrofolate:NAD+ oxidoreductase, EC 1.5.1.3
   2 NAD + Tetrahydrofolate ⇌ 2 NADH + 2 H+ + Folate  (cytosol)
   Genes: spg:SpyM3_0602

6. Dihydrofolate:NADP+ oxidoreductase, EC 1.5.1.3
   NADP + Dihydrofolate ⇌ NADPH + H+ + Folate  (cytosol)
   Genes: spg:SpyM3_0602

7. 5,6,7,8-Tetrahydrofolate:NAD+ oxidoreductase, EC 1.5.1.3
   NADH + H+ + Dihydrofolate ⇌ NAD + Tetrahydrofolate  (cytosol)
   Genes: spg:SpyM3_0602

8. 10-Formyltetrahydrofolate:L-methionyl-tRNA N-formyltransferase, EC 2.1.2.9
   10-Formyltetrahydrofolate + L-Methionyl-tRNA ⇌ N-Formylmethionyl-tRNA + H+ + Tetrahydrofolate  (cytosol)
   Genes: esi:Exig_1926 or spg:SpyM3_1372 or eat:EAT1b_2867

9. Formate--Tetrahydrofolate Ligase, EC 6.3.4.3
   ATP + Formate + Tetrahydrofolate ⇌ ADP + Phosphate + 10-Formyltetrahydrofolate  (cytosol)
   Genes: spy:SPy_1213 or spg:SpyM3_1776

10. Methenyltetrahydrofolate Cyclohydrolase, EC 3.5.4.9
   H+ + 10-Formyltetrahydrofolate ⇌ H2O + 5-10-Methenyltetrahydrofolate  (cytosol)
   Genes: spg:SpyM3_1157

11. N2-Formyl-N1-(5-phospho-D-ribosyl)glycinamide formyltransferase, EC 2.1.2.2
   N-Formyl-GAR + 2 H+ + Tetrahydrofolate ⇌ 5-10-Methenyltetrahydrofolate + GAR + H2O  (cytosol)
   Genes: spm:spyM18_0029

12. 5-Formiminotetrahydrofolate ammonia-lyase (cyclizing), EC 4.3.1.4
   5-Formiminotetrahydrofolate + 2 H+ ⇌ NH3 + 5-10-Methenyltetrahydrofolate  (cytosol)
   Genes: acf:AciM339_1462

13. Methylenetetrahydrofolate Dehydrogenase (Nadp+), EC 1.5.1.5
   NADPH + 5-10-Methenyltetrahydrofolate ⇌ NADP + 5-10-Methylenetetrahydrofolate  (cytosol)
   Genes: spg:SpyM3_1157

14. 5-methyltetrahydrofolate:NAD+ oxidoreductase, EC 1.5.1.20
   NAD + 5-Methyltetrahydrofolate ⇌ NADH + H+ + 5-10-Methylenetetrahydrofolate  (cytosol)

15. 5-Formyltetrahydrofolate Cyclo-Ligase, EC 6.3.3.2
   ATP + 5-Formyltetrahydrofolate → ADP + Phosphate + 5-10-Methenyltetrahydrofolate  (cytosol)
   Genes: rum:CK1_06990

Genes: spg:SpyM3_0602, esi:Exig_1926, spg:SpyM3_1372, eat:EAT1b_2867, spy:SPy_1213, spg:SpyM3_1776, spm:spyM18_0029, acf:AciM339_1462, spg:SpyM3_1774, rum:CK1_06990, spg:SpyM3_1157